Phenylalanine metabolism in Dictyoglomus thermophilum (strain ATCC 35947 / DSM 3960 / H-6-12)
Subsystem of Path2Models BMID000000140912, a genome-scale metabolic model of Dictyoglomus thermophilum (strain ATCC 35947 / DSM 3960 / H-6-12). It holds 7 reactions and 5 genes.
The model assigns no subsystems; reactions are grouped by the KEGG pathway of their KEGG reaction, so a group may be only a fragment of its pathway. Arrows are two-way because the pipeline did not curate directions.

- diphosphate(3-) + AMP + phenylacetyl-CoA(4-) <=> CoA + ATP + phenylacetate in the intracellular. Phenylacetate:CoA ligase (EC 6.2.1.-, 6.2.1.30), encoded by DICTH_0436. KEGG R02539.
- 2-oxoglutarate + L-phenylalanine <=> keto-phenylpyruvate + L-glutamate in the intracellular. L-Phenylalanine:2-oxoglutarate aminotransferase (EC 2.6.1.1, 2.6.1.24, 2.6.1.42, 2.6.1.5, 2.6.1.57, 2.6.1.58, 2.6.1.60, 2.6.1.7, 2.6.1.9), encoded by DICTH_0994. KEGG R00694.
- H2O + NAD(+) + L-phenylalanine <=> H(+) + NADH(2-) + NH4(+) + keto-phenylpyruvate in the intracellular. L-phenylalanine:NAD+ oxidoreductase (deaminating) (EC 1.4.1.20, 1.4.1.9), encoded by DICTH_0994. KEGG R00688.
- H(+) + NADH(2-) + phenylacetaldehyde <=> 2-phenylethanol + NAD(+) in the intracellular. Phenylethylalcohol:NAD+ oxidoreductase (EC 1.1.1.1, 1.1.1.90), encoded by MetaCyc_GHF9_470_MONOMER or MetaCyc_GHF9_69_MONOMER or MetaCyc_GHF9_186_MONOMER. KEGG R02611.
- H(+) + NADH(2-) + acetyl-CoA(4-) <=> CoA + acetaldehyde + NAD(+) in the intracellular. acetaldehyde:NAD+ oxidoreductase (CoA-acetylating) (EC 1.2.1.10), no gene assigned. KEGG R00228.
- H2O + dioxygen + L-phenylalanine <=> NH4(+) + keto-phenylpyruvate + hydrogen peroxide in the intracellular. L-Phenylalanine:oxygen oxidoreductase (deaminating) (EC 1.4.3.2), encoded by DICTH_0994. KEGG R00689.
- pyruvate + L-phenylalanine <=> keto-phenylpyruvate + L-alanine zwitterion in the intracellular. L-phenylalanine:pyruvate aminotransferase (EC 2.6.1.58), encoded by DICTH_0994. KEGG R00692.